Path2Models BMID000000142622: Zeatin biosynthesis
Organism: Mycobacterium tuberculosis RGTB423
1 reaction and 1 gene.
The model assigns no subsystems; reactions are grouped by the KEGG pathway of their KEGG reaction, so a group may be only a fragment of its pathway. Arrows are two-way because the pipeline did not curate directions.

reaction | equation | compartment | EC | gene rule | PMID
delta2-isopentenyl-diphosphate:tRNA isopentenyltransferase | Dimethylallyl diphosphate + polynucleotide ⇌ diphosphate(3-) + tRNA containing 6-isopentenyladenosine | intracellular | 2.5.1.75, 2.5.1.8 | MRGA423_16940 | -